One subsystem of ecoli (jotech/gapseq), a genome-scale metabolic model of an organism or community that the file does not name: 9 reactions and 2 genes.

1. UDPglucose:D-glucose-6-phosphate 1-alpha-D-glucosyltransferase, EC 2.4.1.15
   UDP-glucose + D-glucose-6-phosphate <=> UDP + Trehalose 6-phosphate  (cytosol)
   Genes: NP_416410.1
   MetaNetX MNXR104927

2. Trehalose-6-phosphate phosphohydrolase, EC 3.1.3.12
   H2O + Trehalose 6-phosphate => Phosphate + TRHL  (cytosol)
   Genes: NP_416411.1
   KEGG R02778, R06228; MetaNetX MNXR104926

3. UDP-glucose:D-glucose-6-phosphate 1-alpha-D-glucosyltransferase, EC 2.4.1.15
   UDP-glucose + beta-D-Glucose 6-phosphate <=> UDP + Trehalose 6-phosphate  (cytosol)
   Genes: NP_416410.1

4. UDPglucose:D-glucose-6-phosphate 1-alpha-D-glucosyltransferase, EC 2.4.1.15
   UDP-glucose + 6-O-phosphonato-alpha-D-glucopyranose <=> UDP + Trehalose 6-phosphate  (cytosol)
   Genes: NP_416410.1

5. 6-O-mycolyl-trehalose-6-phosphatase, EC 3.1.3.12
   H2O + 6-O-mycolyl-trehalose-6-phosphate-c0 => Phosphate + alpha,alpha'-Trehalose 6-mycolate  (cytosol)
   Genes: NP_416411.1

6. 6-O-cis-methoxy-mycolyl-trehalose-6-phosphatase, EC 3.1.3.12
   H2O + 6-O-cis-methoxy-mycolyl-trehalose 6-phosphate => Phosphate + trehalose-cis-methoxy-mono-mycolate  (cytosol)
   Genes: NP_416411.1

7. 6-O-trans-methoxy-mycolyl-trehalose-6-phosphatase, EC 3.1.3.12
   H2O + 6-O-trans-methoxy-mycolyl-trehalose 6-phosphate => Phosphate + trehalose-trans-methoxy-mono-mycolate  (cytosol)
   Genes: NP_416411.1

8. 6-O-cis-keto-mycolyl-trehalose-6-phosphatase, EC 3.1.3.12
   H2O + 6-O-cis-keto-mycolyl-trehalose 6-phosphate => Phosphate + trehalose-cis-keto-mono-mycolate  (cytosol)
   Genes: NP_416411.1

9. 6-O-trans-keto-mycolyl-trehalose-6-phosphatase, EC 3.1.3.12
   H2O + 6-O-trans-keto-mycolyl-trehalose 6-phosphate => Phosphate + trehalose-trans-keto-mono-mycolate  (cytosol)
   Genes: NP_416411.1

Genes: NP_416410.1, NP_416411.1

Subsystem: trehalose biosynthesis I